Cardiolipin Biosynthesis CL(8:0/8:0/i-12:0/22:0) (SMP0288719)

Organism: Homo sapiens
Category: Metabolite Pathway / Metabolic

Summary:
Cardiolipin (CL) is an important component of the inner mitochondrial membrane where it constitutes about 20% of the total lipid composition. It is essential for the optimal function of numerous enzymes that are involved in mitochondrial energy metabolism (Wikipedia). Cardiolipin biosynthesis occurs mainly in the mitochondria, but there also exists an alternative synthesis route for CDP-diacylglycerol that takes place in the endoplasmic reticulum. This second route may supplement this pathway. All membrane-localized enzymes are coloured dark green in the image. First, dihydroxyacetone phosphate (or glycerone phosphate) from glycolysis is used by the cytosolic enzyme glycerol-3-phosphate dehydrogenase [NAD(+)] to synthesize sn-glycerol 3-phosphate. Second, the mitochondrial outer membrane enzyme glycerol-3-phosphate acyltransferase esterifies an acyl-group to the sn-1 position of sn-glycerol 3-phosphate to form 1-acyl-sn-glycerol 3-phosphate (lysophosphatidic acid or LPA). Third, the enzyme 1-acyl-sn-glycerol-3-phosphate acyltransferase converts LPA into phosphatidic acid (PA or 1,2-diacyl-sn-glycerol 3-phosphate) by esterifying an acyl-group to the sn-2 position of the glycerol backbone. PA is then transferred to the inner mitochondrial membrane to continue cardiolipin synthesis. Fourth, magnesium-dependent phosphatidate cytidylyltransferase catalyzes the conversion of PA into CDP-diacylglycerol. Fifth, CDP-diacylglycerol--glycerol-3-phosphate 3-phosphatidyltransferase synthesizes phosphatidylglycerophosphate (PGP). Sixth, phosphatidylglycerophosphatase and protein-tyrosine phosphatase dephosphorylates PGP to form phosphatidylglycerol (PG). Last, cardiolipin synthase catalyzes the synthesis of cardiolipin by transferring a phosphatidyl group from a second CDP-diacylglycerol to PG. It requires a divalent metal cation cofactor.

Reactions among these elements:
1. Dihydroxyacetone phosphate + NADH => Glycerol 3-phosphate + NAD; catalyst: Glycerol-3-phosphate dehydrogenase [NAD(+)], cytoplasmic (GPD1)
2. Octanoyl-CoA + Glycerol 3-phosphate => Coenzyme A + LysoPA(8:0/0:0); catalyst: Glycerol-3-phosphate acyltransferase (GPAM)
3. LysoPA(8:0/0:0) + Octanoyl-CoA => Coenzyme A + PA(8:0/8:0); catalyst: 1-Acyl-sn-glycerol-3-phosphate acyltransferase epsilon

Proteins:
Glycerol-3-phosphate dehydrogenase [NAD(+)], cytoplasmic (GPD1, P21695); 1-Acyl-sn-glycerol-3-phosphate acyltransferase epsilon (AGPAT5, Q9NUQ2); Phosphatidate cytidylyltransferase 2 (CDS2, O95674); CDP-diacylglycerol--glycerol-3-phosphate 3-phosphatidyltransferase, mitochondrial (PGS1, Q32NB8); Phosphatidylglycerophosphatase and protein-tyrosine phosphatase 1 (PTPMT1, Q8WUK0); Cardiolipin synthase (CRLS1, Q9UJA2); Glycerol-3-phosphate acyltransferase

Genes in the diagram:
GPAM

Metabolites:
Coenzyme A; Cytidine monophosphate; Cytidine triphosphate; Dihydroxyacetone phosphate; Glycerol 3-phosphate; Hydrogen Ion; LysoPA(8:0/0:0); NAD; NADH; Octanoyl-CoA; PA(8:0/8:0); PG(16:0/16:0); Phosphate; Pyrophosphate; Water

References:
PMID 16678169, PMID 21173190, PMID 22409430, PMID 16460752, PMID 24549054, PMID 7772607, PMID 14702039, PMID 17974005